One subsystem of KBase model GCF_000473245.1, a genome-scale metabolic model of Bacillus infantis NRRL B-14911: 11 reactions and 11 genes.
The model file names no subsystems; reactions are grouped by the subsystem or pathway that their identifiers have in BiGG, VMH, KEGG or MetaCyc, so a group may be only a fragment of its pathway.

1. CoA:apo-[acyl-carrier-protein] pantetheinephosphotransferase, EC 2.7.8.-, 2.7.8.7
   CoA + apo-ACP ⇌ Adenosine 3-5-bisphosphate + ACP  (cytosol)
   Genes: N288_RS01440

2. ATP:pantothenate 4'-phosphotransferase, EC 2.7.1.33
   ATP + PAN ⇌ ADP + H+ + 4-phosphopantothenate  (cytosol)
   Genes: N288_RS00430 or N288_RS10205

3. (R)-4'-Phosphopantothenate:L-cysteine ligase, EC 6.3.2.5
   CTP + L-Cysteine + 4-phosphopantothenate → PPi + CMP + 2 H+ + (R)-4'-Phosphopantothenoyl-L-cysteine  (cytosol)
   Genes: N288_RS08750

4. N-[(R)-4'-Phosphopantothenoyl]-L-cysteine carboxy-lyase, EC 4.1.1.36
   H+ + (R)-4'-Phosphopantothenoyl-L-cysteine → CO2 + Phosphopantetheine  (cytosol)
   Genes: N288_RS08750

5. ATP:pantetheine-4'-phosphate adenylyltransferase, EC 2.7.7.3
   ATP + Phosphopantetheine ⇌ PPi + Dephospho-CoA  (cytosol)
   Genes: N288_RS08430

6. ATP:dephospho-CoA 3'-phosphotransferase, EC 2.7.1.24
   ATP + Dephospho-CoA → ADP + CoA + H+  (cytosol)
   Genes: N288_RS18140

7. (R)-4'-Phosphopantothenate:L-cysteine ligase, EC 6.3.2.5, 6.3.2.51
   ATP + L-Cysteine + 4-phosphopantothenate → PPi + AMP + 2 H+ + (R)-4'-Phosphopantothenoyl-L-cysteine  (cytosol)
   Genes: N288_RS08750

8. (R)-Pantoate:NADP+ 2-oxidoreductase, EC 1.1.1.169
   NADP + Pantoate ⇌ NADPH + H+ + 2-Dehydropantoate  (cytosol)
   Genes: N288_RS17880 or (N288_RS11710 and N288_RS08495)

9. 5,10-Methylenetetrahydrofolate:3-methyl-2-oxobutanoate hydroxymethyltransferase, EC 2.1.2.11
   H2O + 3-Methyl-2-oxobutanoate + 5-10-Methylenetetrahydrofolate ⇌ Tetrahydrofolate + 2-Dehydropantoate  (cytosol)
   Genes: N288_RS15660

10. 2,3-Dihydroxy-3-methylbutanoate:NADP+ oxidoreductase (isomerizing), EC 1.1.1.86
   NADPH + H+ + ALCTT ⇌ NADP + 2,3-Dihydroxy-isovalerate  (cytosol)
   Genes: N288_RS17880

11. 2,3-Dihydroxy-3-methylbutanoate hydro-lyase, EC 4.2.1.9
   2,3-Dihydroxy-isovalerate → H2O + 3-Methyl-2-oxobutanoate  (cytosol)
   Genes: N288_RS15255

Genes: N288_RS08750, N288_RS15255, N288_RS18140, N288_RS08430, N288_RS01440, N288_RS00430, N288_RS10205, N288_RS17880, N288_RS11710, N288_RS08495, N288_RS15660

Subsystem: Pantothenate and CoA biosynthesis